One subsystem of iCN718 strain model 470.3347, a genome-scale metabolic model of Acinetobacter baumannii strain 470.3347: 3 reactions and 1 gene.

1. L arganine reversible transport via proton symport
   L-Arginine [extracellular space] + H+ [extracellular space] => L-Arginine [cytosol] + H+ [cytosol]

2. L-arginine transport via ABC system, EC 3.6.3.21
   L-Arginine [extracellular space] + ATP C10H12N5O13P3 [cytosol] + H2O [cytosol] => ADP C10H12N5O10P2 [cytosol] + L-Arginine [cytosol] + H+ [cytosol] + Phosphate [cytosol]

3. Arginine/ornithine antiporter
   L-Arginine [extracellular space] + Ornithine [cytosol] => L-Arginine [cytosol] + Ornithine [extracellular space]
   Genes: ABAYE2872

Subsystem: ARG transport